A KEGG organism pathway
Organism: Sphingopyxis sp. PAMC25046 (Prokaryotes > Bacteria > Alphaproteobacteria > Sphingopyxis)
Derived from the reference map by orthology, which does not show that the pathway is active here.
Only part of this genome's gene assignments is listed here.

Reactions
* 5-Fluoromuconolactone => 2-Maleylacetate. 5-Fluoromuconolactone + H2O <=> 2-Maleylacetate + Hydrofluoric acid (R08120, EC 3.1.1.45). Catalysed by carboxymethylenebutenolidase: E5675_08735, E5675_20185, E5675_20950.
* 4-Fluoromuconolactone => 2-Maleylacetate. 4-Fluoromuconolactone + H2O <=> 2-Maleylacetate + Hydrofluoric acid (R08121, EC 3.1.1.45). Catalysed by carboxymethylenebutenolidase: E5675_08735, E5675_20185, E5675_20950.

The pathway described above: Fluorobenzoate degradation - Sphingopyxis sp. PAMC25046
KEGG pathway sphx00364
Class: Metabolism > Xenobiotics biodegradation and metabolism
